# Cardiolipin Biosynthesis CL(i-13:0/i-24:0/a-17:0/i-20:0) (SMP0060570, PW061520)

Organism: Homo sapiens
Category: Disease

## Summary
Cardiolipin (CL) is an important component of the inner mitochondrial membrane where it constitutes about 20% of the total lipid composition. It is essential for the optimal function of numerous enzymes that are involved in mitochondrial energy metabolism. (Wikipedia) Cardiolipin biosynthesis occurs mainly in the mitochondria, but there also exists an alternative synthesis route for CDP-diacylglycerol that takes place in the endoplasmic reticulum. This second route may supplement this pathway. All membrane-localized enzymes are coloured dark green in the image. First, dihydroxyacetone phosphate (or glycerone phosphate) from glycolysis is used by the cytosolic enzyme glycerol-3-phosphate dehydrogenase [NAD(+)] to synthesize sn-glycerol 3-phosphate. Second, the mitochondrial outer membrane enzyme glycerol-3-phosphate acyltransferase esterifies an acyl-group to the sn-1 position of sn-glycerol 3-phosphate to form 1-acyl-sn-glycerol 3-phosphate (lysophosphatidic acid or LPA). Third, the enzyme 1-acyl-sn-glycerol-3-phosphate acyltransferase converts LPA into phosphatidic acid (PA or 1,2-diacyl-sn-glycerol 3-phosphate) by esterifying an acyl-group to the sn-2 position of the glycerol backbone. PA is then transferred to the inner mitochondrial membrane to continue cardiolipin synthesis. Fourth, magnesium-dependent phosphatidate cytidylyltransferase catalyzes the conversion of PA into CDP-diacylglycerol. Fifth, CDP-diacylglycerol--glycerol-3-phosphate 3-phosphatidyltransferase synthesizes phosphatidylglycerophosphate (PGP). Sixth, phosphatidylglycerophosphatase and protein-tyrosine phosphatase dephosphorylates PGP to form phosphatidylglycerol (PG). Last, cardiolipin synthase catalyzes the synthesis of cardiolipin by transferring a phosphatidyl group from a second CDP-diacylglycerol to PG. It requires a divalent metal cation cofactor. Newly synthesized cardiolipins undergo remodeling, a process carried out by the enzyme tafazzin. A mutated tafazzin gene disrupts this post-synthetic remodeling and causes Barth syndrome (BTHS), an X-linked human disease (PMID: 16973164). BTHS patients seem to lack acyl specificity and consequently, many potential cardiolipin species can exist (PMID: 16226238).

## Reactions
1. NADH + Dihydroxyacetone phosphate + Hydrogen Ion => NAD + Glycerol 3-phosphate; enzyme: Glycerol-3-phosphate dehydrogenase [NAD(+)], cytoplasmic (GPD1)
2. Isotridecanoyl-CoA + Glycerol 3-phosphate => Coenzyme A + LPA(i-13:0/0:0); enzyme: Glycerol-3-phosphate acyltransferase 1, mitochondrial (GPAM)
3. Isotetracosanoyl-CoA + LPA(i-13:0/0:0) => Coenzyme A + PA(i-13:0/i-24:0); enzyme: 1-acyl-sn-glycerol-3-phosphate acyltransferase epsilon (AGPAT5)
4. Cytidine triphosphate + PA(i-13:0/i-24:0) => CDP-DG(i-13:0/i-24:0) + Pyrophosphate; enzyme: Phosphatidate cytidylyltransferase 2 (CDS2); EC 2.7.7.41
5. CDP-DG(i-13:0/i-24:0) + Glycerol 3-phosphate => Cytidine monophosphate + PGP(i-13:0/i-24:0); enzyme: CDP-diacylglycerol--glycerol-3-phosphate 3-phosphatidyltransferase, mitochondrial (PGS1); EC 2.7.8.5
6. Water + PGP(i-13:0/i-24:0) => PG(i-13:0/i-24:0) + Phosphate; enzyme: Phosphatidylglycerophosphatase and protein-tyrosine phosphatase 1 (PTPMT1)
7. CDP-DG(a-17:0/i-20:0) + PG(i-13:0/i-24:0) => Cytidine monophosphate + CL(i-13:0/i-24:0/a-17:0/i-20:0); enzyme: Cardiolipin synthase (CRLS1)

## Linked pathways
Glycolysis via Dihydroxyacetone phosphate

## Proteins
Phosphatidate cytidylyltransferase 2 (CDS2, O95674); Cardiolipin synthase (CRLS1, Q9UJA2); CDP-diacylglycerol--glycerol-3-phosphate 3-phosphatidyltransferase, mitochondrial (PGS1, Q32NB8); Glycerol-3-phosphate acyltransferase 1, mitochondrial (GPAM, Q9HCL2); Glycerol-3-phosphate dehydrogenase [NAD(+)], cytoplasmic (GPD1, P21695); Phosphatidylglycerophosphatase and protein-tyrosine phosphatase 1 (PTPMT1, Q8WUK0); 1-acyl-sn-glycerol-3-phosphate acyltransferase epsilon (AGPAT5, Q9NUQ2)

## Metabolites
CDP-DG(a-17:0/i-20:0); CDP-DG(i-13:0/i-24:0); CL(i-13:0/i-24:0/a-17:0/i-20:0); Coenzyme A; Cytidine monophosphate; Cytidine triphosphate; Dihydroxyacetone phosphate; Glycerol 3-phosphate; Hydrogen Ion; Isotetracosanoyl-CoA; Isotridecanoyl-CoA; LPA(i-13:0/0:0); NAD; NADH; PA(i-13:0/i-24:0); PG(i-13:0/i-24:0); PGP(i-13:0/i-24:0); Phosphate; Pyrophosphate; Water

## References
PMID 16678169, PMID 21173190, PMID 22409430, PMID 18238778, PMID 16460752, PMID 24549054, PMID 7772607, PMID 14702039, PMID 17974005